2-Oxocarboxylic acid metabolism - Klebsiella pneumoniae subsp. pneumoniae NTUH-K2044 (serotype K1)
KEGG pathway kpu01210
Organism: Klebsiella pneumoniae subsp. pneumoniae NTUH-K2044 (serotype K1) (Prokaryotes > Bacteria > Enterobacteria > Klebsiella)
Projected from a reference pathway through KEGG orthologs, so not all of it need apply to this organism.
Class: Pathway map

[Valine/isoleucine biosynthesis, pyruvate => valine / 2-oxobutanoate => isoleucine (module M00019, complete in this genome)]
1. Pyruvate => (S)-2-Acetolactate. (S)-2-Acetolactate + CO2 <=> 2 Pyruvate (R00226, EC 2.2.1.6). Catalysed by acetolactate synthase I/II/III large subunit: ilvG (KP1_0129), ilvI (KP1_0898), KP1_3138, KP1_4354, ilvB (KP1_5449); acetolactate synthase I/III small subunit: ilvH (KP1_0899), ilvN (KP1_5448); acetolactate synthase II small subunit: ilvM (KP1_0130).
2. (S)-2-Acetolactate <=> 3-Hydroxy-3-methyl-2-oxobutanoic acid (R05071, EC 1.1.1.86). Catalysed by ketol-acid reductoisomerase: ilvC (KP1_0135).
3. 3-Hydroxy-3-methyl-2-oxobutanoic acid => (R)-2,3-Dihydroxy-3-methylbutanoate. (R)-2,3-Dihydroxy-3-methylbutanoate + NADP+ <=> 3-Hydroxy-3-methyl-2-oxobutanoic acid + NADPH + H+ (R04440, EC 1.1.1.86). Catalysed by ketol-acid reductoisomerase: ilvC.
* Alternative to steps 2-3: (S)-2-Acetolactate => (R)-2,3-Dihydroxy-3-methylbutanoate. (R)-2,3-Dihydroxy-3-methylbutanoate + NADP+ <=> (S)-2-Acetolactate + NADPH + H+ (R04439, EC 1.1.1.86). Catalysed by ketol-acid reductoisomerase: ilvC.
4. (R)-2,3-Dihydroxy-3-methylbutanoate => 3-Methyl-2-oxobutanoic acid. (R)-2,3-Dihydroxy-3-methylbutanoate <=> 3-Methyl-2-oxobutanoic acid + H2O (R04441, EC 4.2.1.9). Catalysed by dihydroxy-acid dehydratase: ilvD (KP1_0132).
5. 3-Methyl-2-oxobutanoic acid <=> L-Valine. L-Valine + 2-Oxoglutarate <=> 3-Methyl-2-oxobutanoic acid + L-Glutamate (R01214, EC 2.6.1.42). Catalysed by branched-chain amino acid aminotransferase: ilvE (KP1_0131).
6. New starting compound: 2-Oxobutanoate => (S)-2-Aceto-2-hydroxybutanoate. Pyruvate + 2-Oxobutanoate <=> (S)-2-Aceto-2-hydroxybutanoate + CO2 (R08648, EC 2.2.1.6). Catalysed by acetolactate synthase I/II/III large subunit: ilvG, ilvI, KP1_3138, KP1_4354, ilvB; acetolactate synthase I/III small subunit: ilvH, ilvN; acetolactate synthase II small subunit: ilvM.
7. (S)-2-Aceto-2-hydroxybutanoate <=> (R)-3-Hydroxy-3-methyl-2-oxopentanoate (R05069, EC 1.1.1.86). Catalysed by ketol-acid reductoisomerase: ilvC.
8. (R)-3-Hydroxy-3-methyl-2-oxopentanoate => (R)-2,3-Dihydroxy-3-methylpentanoate. (R)-2,3-Dihydroxy-3-methylpentanoate + NADP+ <=> (R)-3-Hydroxy-3-methyl-2-oxopentanoate + NADPH + H+ (R05068, EC 1.1.1.86). Catalysed by ketol-acid reductoisomerase: ilvC.
9. (R)-2,3-Dihydroxy-3-methylpentanoate => (S)-3-Methyl-2-oxopentanoic acid. (R)-2,3-Dihydroxy-3-methylpentanoate <=> (S)-3-Methyl-2-oxopentanoic acid + H2O (R05070, EC 4.2.1.9). Catalysed by dihydroxy-acid dehydratase: ilvD.
10. (S)-3-Methyl-2-oxopentanoic acid <=> L-Isoleucine. L-Isoleucine + 2-Oxoglutarate <=> (S)-3-Methyl-2-oxopentanoic acid + L-Glutamate (R02199, EC 2.6.1.42). Catalysed by branched-chain amino acid aminotransferase: ilvE.

[Citrate cycle, first carbon oxidation, oxaloacetate => 2-oxoglutarate (module M00010, complete in this genome)]
1. Oxaloacetate + Acetyl-CoA => Citrate. Citrate + CoA <=> Acetyl-CoA + H2O + Oxaloacetate (R00351, EC 2.3.3.1). Catalysed by citrate synthase: KP1_1398, gltA (KP1_1682).
2. Citrate => Isocitrate. Citrate <=> cis-Aconitate + H2O (R01325, EC 4.2.1.3). Catalysed by aconitate hydratase: acnA (KP1_2315); aconitate hydratase 2 / 2-methylisocitrate dehydratase: acnB (KP1_0949). Then: Isocitrate <=> cis-Aconitate + H2O (R01900, EC 4.2.1.3). Catalysed by aconitate hydratase: acnA; aconitate hydratase 2 / 2-methylisocitrate dehydratase: acnB. Alternatively: Citrate <=> Isocitrate (R01324, EC 4.2.1.3). Catalysed by aconitate hydratase: acnA; aconitate hydratase 2 / 2-methylisocitrate dehydratase: acnB.
3. Isocitrate => 2-Oxoglutarate. Isocitrate + NADP+ <=> Oxalosuccinate + NADPH + H+ (R01899, EC 1.1.1.42). Catalysed by isocitrate dehydrogenase: icdA (KP1_2146). Then: Oxalosuccinate <=> 2-Oxoglutarate + CO2 (R00268, EC 1.1.1.42). Catalysed by isocitrate dehydrogenase: icdA. Alternatively: Isocitrate + NADP+ <=> 2-Oxoglutarate + CO2 + NADPH + H+ (R00267, EC 1.1.1.42). Catalysed by isocitrate dehydrogenase: icdA.

[Ornithine biosynthesis, glutamate => ornithine (module M00028, complete in this genome)]
1. L-Glutamate => N-Acetyl-L-glutamate. Acetyl-CoA + L-Glutamate <=> CoA + N-Acetyl-L-glutamate (R00259, EC 2.3.1.1). Catalysed by amino-acid N-acetyltransferase: argA (KP1_4495).
2. N-Acetyl-L-glutamate => N-Acetyl-L-glutamate 5-phosphate. ATP + N-Acetyl-L-glutamate <=> ADP + N-Acetyl-L-glutamate 5-phosphate (R02649, EC 2.7.2.8). Catalysed by acetylglutamate kinase: argB (KP1_0111).
3. N-Acetyl-L-glutamate 5-phosphate => N-Acetyl-L-glutamate 5-semialdehyde. N-Acetyl-L-glutamate 5-semialdehyde + Orthophosphate + NADP+ <=> N-Acetyl-L-glutamate 5-phosphate + NADPH + H+ (R03443, EC 1.2.1.38). Catalysed by N-acetyl-gamma-glutamyl-phosphate reductase: argC (KP1_0110).
4. N-Acetyl-L-glutamate 5-semialdehyde => N-Acetylornithine. N-Acetylornithine + 2-Oxoglutarate <=> N-Acetyl-L-glutamate 5-semialdehyde + L-Glutamate (R02283, EC 2.6.1.11). Catalysed by acetylornithine/N-succinyldiaminopimelate aminotransferase: argD (KP1_5073).
5. N-Acetylornithine => L-Ornithine. N-Acetylornithine + H2O <=> Acetate + L-Ornithine (R00669, EC 3.5.1.16). Catalysed by acetylornithine deacetylase: argE (KP1_0109).

[Leucine biosynthesis, 2-oxoisovalerate => 2-oxoisocaproate (module M00432, complete in this genome)]
1. 3-Methyl-2-oxobutanoic acid + Acetyl-CoA => alpha-Isopropylmalate. alpha-Isopropylmalate + CoA <=> Acetyl-CoA + 3-Methyl-2-oxobutanoic acid + H2O (R01213, EC 2.3.3.13). Catalysed by 2-isopropylmalate synthase: leuA (KP1_0896), KP1_4281.
2. alpha-Isopropylmalate => (2R,3S)-3-Isopropylmalate. alpha-Isopropylmalate <=> 2-Isopropylmaleate + H2O (R03968, EC 4.2.1.33). Catalysed by 3-isopropylmalate/(R)-2-methylmalate dehydratase large subunit: leuC (KP1_0894); 3-isopropylmalate/(R)-2-methylmalate dehydratase small subunit: leuD (KP1_0892). Then: (2R,3S)-3-Isopropylmalate <=> 2-Isopropylmaleate + H2O (R04001, EC 4.2.1.33). Catalysed by 3-isopropylmalate/(R)-2-methylmalate dehydratase large subunit: leuC; 3-isopropylmalate/(R)-2-methylmalate dehydratase small subunit: leuD.
3. (2R,3S)-3-Isopropylmalate => 4-Methyl-2-oxopentanoate. (2R,3S)-3-Isopropylmalate + NAD+ <=> (2S)-2-Isopropyl-3-oxosuccinate + NADH + H+ (R04426, EC 1.1.1.85). Catalysed by 3-isopropylmalate dehydrogenase: leuB (KP1_0895). Then: 4-Methyl-2-oxopentanoate + CO2 <=> (2S)-2-Isopropyl-3-oxosuccinate (R01652). Non-enzymatic.

[Pyruvate oxidation, pyruvate => acetyl-CoA (module M00307, complete in this genome)]
1. Pyruvate + Thiamin diphosphate => 2-(alpha-Hydroxyethyl)thiamine diphosphate. Pyruvate + Thiamin diphosphate <=> 2-(alpha-Hydroxyethyl)thiamine diphosphate + CO2 (R00014, EC 1.2.4.1, 2.2.1.6). Catalysed by pyruvate dehydrogenase E1 component: aceE (KP1_0941); acetolactate synthase I/II/III large subunit: ilvG, ilvI, KP1_3138, KP1_4354, ilvB; acetolactate synthase I/III small subunit: ilvH, ilvN; acetolactate synthase II small subunit: ilvM.
2. 2-(alpha-Hydroxyethyl)thiamine diphosphate + Enzyme N6-(lipoyl)lysine <=> [Dihydrolipoyllysine-residue acetyltransferase] S-acetyldihydrolipoyllysine + Thiamin diphosphate (R03270, EC 1.2.4.1). Catalysed by pyruvate dehydrogenase E1 component: aceE.
3. [Dihydrolipoyllysine-residue acetyltransferase] S-acetyldihydrolipoyllysine => Acetyl-CoA + Enzyme N6-(dihydrolipoyl)lysine. Acetyl-CoA + Enzyme N6-(dihydrolipoyl)lysine <=> CoA + [Dihydrolipoyllysine-residue acetyltransferase] S-acetyldihydrolipoyllysine (R02569, EC 2.3.1.12). Catalysed by pyruvate dehydrogenase E2 component (dihydrolipoyllysine-residue acetyltransferase): aceF (KP1_0943), acoC (KP1_1117).
* Alternative to steps 1-3: Pyruvate => Acetyl-CoA. Pyruvate + CoA + NAD+ <=> Acetyl-CoA + CO2 + NADH + H+ (R00209, EC 1.2.1.104). Catalysed by pyruvate dehydrogenase E1 component: aceE; dihydrolipoyl dehydrogenase: lpdA (KP1_0944), acoD (KP1_1116); pyruvate dehydrogenase E2 component (dihydrolipoyllysine-residue acetyltransferase): aceF, acoC. Alternatively: 2 Reduced ferredoxin + Acetyl-CoA + CO2 + 2 H+ <=> 2 Oxidized ferredoxin + Pyruvate + CoA (R01196, EC 1.2.7.1). Catalysed by pyruvate-ferredoxin/flavodoxin oxidoreductase: ydbK (KP1_2455). Alternatively: Pyruvate + CoA + Oxidized flavodoxin <=> Acetyl-CoA + CO2 + Reduced flavodoxin (R10866, EC 1.2.8.1). Catalysed by pyruvate-ferredoxin/flavodoxin oxidoreductase: ydbK.
4. Enzyme N6-(dihydrolipoyl)lysine => Enzyme N6-(lipoyl)lysine. Enzyme N6-(dihydrolipoyl)lysine + NAD+ <=> Enzyme N6-(lipoyl)lysine + NADH + H+ (R07618, EC 1.8.1.4). Catalysed by dihydrolipoyl dehydrogenase: lpdA, acoD.

[Ectoine biosynthesis, aspartate => ectoine (module M00033, partly present)]
1. L-Aspartate => 4-Phospho-L-aspartate. ATP + L-Aspartate <=> ADP + 4-Phospho-L-aspartate (R00480, EC 2.7.2.4). Catalysed by aspartate kinase: lysC (KP1_0263).
2. 4-Phospho-L-aspartate => L-Aspartate 4-semialdehyde. L-Aspartate 4-semialdehyde + Orthophosphate + NADP+ <=> 4-Phospho-L-aspartate + NADPH + H+ (R02291, EC 1.2.1.11). Catalysed by aspartate-semialdehyde dehydrogenase: KP1_2822, asd (KP1_5132).
3. L-Aspartate 4-semialdehyde => L-2,4-Diaminobutanoate. L-Glutamate + L-Aspartate 4-semialdehyde <=> 2-Oxoglutarate + L-2,4-Diaminobutanoate (R06977, EC 2.6.1.76). Catalysed by diaminobutyrate-2-oxoglutarate transaminase: KP1_2852.
4. L-2,4-Diaminobutanoate => N(gamma)-Acetyldiaminobutyrate. Reaction R06978. No gene is listed for this step.
5. N(gamma)-Acetyldiaminobutyrate => Ectoine. Reaction R06979. No gene is listed for this step.

[Isoleucine biosynthesis, pyruvate => 2-oxobutanoate (module M00535, partly present)]
1. Pyruvate => (R)-2-Methylmalate. Reaction R07399. No gene is listed for this step.
2. (R)-2-Methylmalate => 2-Methylmaleate. (R)-2-Methylmalate <=> 2-Methylmaleate + H2O (R03896, EC 4.2.1.35). Catalysed by 3-isopropylmalate/(R)-2-methylmalate dehydratase large subunit: leuC; 3-isopropylmalate/(R)-2-methylmalate dehydratase small subunit: leuD.
3. 2-Methylmaleate => D-erythro-3-Methylmalate. 2-Methylmaleate + H2O <=> D-erythro-3-Methylmalate (R03898, EC 4.2.1.35). Catalysed by 3-isopropylmalate/(R)-2-methylmalate dehydratase large subunit: leuC; 3-isopropylmalate/(R)-2-methylmalate dehydratase small subunit: leuD.
4. D-erythro-3-Methylmalate => 2-Oxobutanoate. 2-Oxobutanoate + CO2 + NADH + H+ <=> D-erythro-3-Methylmalate + NAD+ (R00994, EC 1.1.1.85). Catalysed by 3-isopropylmalate dehydrogenase: leuB.

[Further reactions]
* 2-Oxoglutarate <=> L-Glutamate. L-Alanine + 2-Oxoglutarate <=> Pyruvate + L-Glutamate (R00258, EC 2.6.1.2). Catalysed by alanine-synthesizing transaminase: yfbQ (KP1_3927).
* Links 2-Oxoglutarate + L-Phenylalanine and L-Glutamate + Phenylpyruvate. L-Phenylalanine + 2-Oxoglutarate <=> Phenylpyruvate + L-Glutamate (R00694, EC 2.6.1.1). Catalysed by aspartate aminotransferase: aspC (KP1_1928).
* Links 2-Oxoglutarate + L-Tyrosine and L-Glutamate + 3-(4-Hydroxyphenyl)pyruvate. L-Tyrosine + 2-Oxoglutarate <=> 3-(4-Hydroxyphenyl)pyruvate + L-Glutamate (R00734, EC 2.6.1.1). Catalysed by aspartate aminotransferase: aspC.
* 2-Oxoglutarate => Succinyl-CoA. 2-Oxoglutarate + CoA + NAD+ <=> Succinyl-CoA + CO2 + NADH + H+ (R08549, EC 1.2.1.105). Catalysed by 2-oxoglutarate dehydrogenase E1 component: sucA (KP1_1687); dihydrolipoyl dehydrogenase: lpdA, acoD; 2-oxoglutarate dehydrogenase E2 component (dihydrolipoamide succinyltransferase): sucB (KP1_1688).
* 2-Oxoadipate => Glutaryl-CoA. 2-Oxoadipate + CoA + NAD+ <=> Glutaryl-CoA + CO2 + NADH + H+ (R01933, EC 1.2.1.-). Catalysed by dihydrolipoyl dehydrogenase: lpdA, acoD; 2-oxoglutarate dehydrogenase E2 component (dihydrolipoamide succinyltransferase): sucB.
* 2-Oxoadipate <=> L-2-Aminoadipate. L-2-Aminoadipate + 2-Oxoglutarate <=> 2-Oxoadipate + L-Glutamate (R01939, EC 2.6.1.39). Catalysed by 2-aminoadipate transaminase: KP1_4690.
* (S)-2-Acetolactate => (R)-Acetoin. (S)-2-Acetolactate <=> (R)-Acetoin + CO2 (R02948, EC 4.1.1.5). Catalysed by acetolactate decarboxylase: KP1_3136.
* 3-Methyl-2-oxobutanoic acid => 2-Methylpropanoyl-CoA. 3-Methyl-2-oxobutanoic acid + CoA + NAD+ <=> 2-Methylpropanoyl-CoA + CO2 + NADH + H+ (R01210, EC 1.2.1.25). Catalysed by dihydrolipoyl dehydrogenase: lpdA, acoD.
* 2-Oxobutanoate <=> (S)-2-Aminobutanoate. (S)-2-Aminobutanoate + 2-Oxoglutarate <=> 2-Oxobutanoate + L-Glutamate (R10991, EC 2.6.1.42). Catalysed by branched-chain amino acid aminotransferase: ilvE.
* (S)-3-Methyl-2-oxopentanoic acid => (S)-2-Methylbutanoyl-CoA. (S)-3-Methyl-2-oxopentanoic acid + CoA + NAD+ <=> (S)-2-Methylbutanoyl-CoA + CO2 + NADH + H+ (R03171, EC 1.2.1.25). Catalysed by dihydrolipoyl dehydrogenase: lpdA, acoD.
* Oxaloacetate <=> L-Aspartate. L-Aspartate + 2-Oxoglutarate <=> Oxaloacetate + L-Glutamate (R00355, EC 2.6.1.1). Catalysed by aspartate aminotransferase: aspC.
* alpha-Isopropylmalate => (2R,3S)-3-Isopropylmalate. (2R,3S)-3-Isopropylmalate <=> alpha-Isopropylmalate (R10170, EC 4.2.1.33). Catalysed by 3-isopropylmalate/(R)-2-methylmalate dehydratase large subunit: leuC; 3-isopropylmalate/(R)-2-methylmalate dehydratase small subunit: leuD.
* (2R,3S)-3-Isopropylmalate => 4-Methyl-2-oxopentanoate. (2R,3S)-3-Isopropylmalate + NAD+ <=> 4-Methyl-2-oxopentanoate + CO2 + NADH + H+ (R10052, EC 1.1.1.85). Catalysed by 3-isopropylmalate dehydrogenase: leuB.
* 4-Methyl-2-oxopentanoate <=> L-Leucine. L-Leucine + 2-Oxoglutarate <=> 4-Methyl-2-oxopentanoate + L-Glutamate (R01090, EC 2.6.1.42). Catalysed by branched-chain amino acid aminotransferase: ilvE.
* 4-Methyl-2-oxopentanoate => 3-Methylbutanoyl-CoA. 4-Methyl-2-oxopentanoate + CoA + NAD+ <=> 3-Methylbutanoyl-CoA + CO2 + NADH + H+ (R01651, EC 1.2.1.25). Catalysed by dihydrolipoyl dehydrogenase: lpdA, acoD.
* L-Alanine <=> Pyruvate. L-Alanine + Glyoxylate <=> Pyruvate + Glycine (R00369, EC 2.6.1.-). Catalysed by 2-aminoadipate transaminase: KP1_4690.
* 2-(2'-Methylthio)ethylmalic acid <=> 3-(2'-Methylthio)ethylmalic acid (R08620, EC 4.2.1.170). Catalysed by 3-isopropylmalate/(R)-2-methylmalate dehydratase large subunit: leuC.
* Links 2-Oxo-5-methylthiopentanoic acid and Homomethionine. 2-Oxo-5-methylthiopentanoic acid + L-Amino acid <=> Homomethionine + 2-Oxo acid (R08622, EC 2.6.1.-). Catalysed by branched-chain amino acid aminotransferase: ilvE.
* 2-(3'-Methylthio)propylmalic acid <=> 3-(3'-Methylthio)propylmalic acid (R08624, EC 4.2.1.170). Catalysed by 3-isopropylmalate/(R)-2-methylmalate dehydratase large subunit: leuC.
* Links 2-Oxo-6-methylthiohexanoic acid and Dihomomethionine. 2-Oxo-6-methylthiohexanoic acid + L-Amino acid <=> Dihomomethionine + 2-Oxo acid (R08626, EC 2.6.1.-). Catalysed by branched-chain amino acid aminotransferase: ilvE.
* 2-(4'-Methylthio)butylmalic acid <=> 3-(4'-Methylthio)butylmalic acid (R08628, EC 4.2.1.170). Catalysed by 3-isopropylmalate/(R)-2-methylmalate dehydratase large subunit: leuC.
* 2-(5'-Methylthio)pentylmalic acid <=> 3-(5'-Methylthio)pentylmalic acid (R08634, EC 4.2.1.170). Catalysed by 3-isopropylmalate/(R)-2-methylmalate dehydratase large subunit: leuC.
* 2-(6'-Methylthio)hexylmalic acid <=> 3-(6'-Methylthio)hexylmalic acid (R08641, EC 4.2.1.170). Catalysed by 3-isopropylmalate/(R)-2-methylmalate dehydratase large subunit: leuC.
* 2-(7'-Methylthio)heptylmalic acid <=> 3-(7'-Methylthio)heptylmalic acid (R08645, EC 4.2.1.170). Catalysed by 3-isopropylmalate/(R)-2-methylmalate dehydratase large subunit: leuC.

[Modules complete in this genome]
* Valine/isoleucine biosynthesis, pyruvate => valine / 2-oxobutanoate => isoleucine (M00019)
* Ornithine biosynthesis, glutamate => ornithine (M00028)
* Citrate cycle, first carbon oxidation, oxaloacetate => 2-oxoglutarate (M00010)
* Citrate cycle, second carbon oxidation, 2-oxoglutarate => oxaloacetate (M00011)
* Leucine biosynthesis, 2-oxoisovalerate => 2-oxoisocaproate (M00432)
* Pyruvate oxidation, pyruvate => acetyl-CoA (M00307)
